Organism: Homo sapiens
Category: Metabolite Pathway / Metabolic

## Description
A triglyceride (TG, triacylglycerol, TAG, or triacylglyceride) is an ester derived from glycerol and three fatty acids. Triglycerides are the main constituents of body fat in humans and other animals, as well as vegetable fat. They are also present in the blood to enable the bidirectional transference of adipose fat and blood glucose from the liver, and are a major component of human skin oils. (Wikipedia) De novo biosynthesis of triglycerides is also known as the phosphatidic acid pathway, and it is mainly associated with the liver and adipose tissue. All membrane-localized enzymes are coloured dark green in the image. First, dihydroxyacetone phosphate (or glycerone phosphate) from glycolysis is used by the cytosolic enzyme glycerol-3-phosphate dehydrogenase [NAD(+)] to synthesize sn-glycerol 3-phosphate. Second, the mitochondrial outer membrane enzyme glycerol-3-phosphate acyltransferase esterifies an acyl-group to the sn-1 position of sn-glycerol 3-phosphate to form 1-acyl-sn-glycerol 3-phosphate (lysophosphatidic acid or LPA). The next three steps are localized to the endoplasmic reticulum membrane. The enzyme 1-acyl-sn-glycerol-3-phosphate acyltransferase converts LPA into phosphatidic acid (1,2-diacyl-sn-glycerol 3-phosphate) by esterifying an acyl-group to the sn-2 position of the glycerol backbone. Next, magnesium-dependent phosphatidate phosphatase catalyzes the conversion of phosphatidic acid into diacylglycerol. Last, the enzyme diacylglycerol O-acyltransferase synthesizes triacylglycerol from diacylglycerol and a fatty acyl-CoA.

## Reactions and transport
1. NADH + Dihydroxyacetone phosphate + Hydrogen Ion => NAD + Glycerol 3-phosphate; enzyme: Glycerol-3-phosphate dehydrogenase [NAD(+)], cytoplasmic (GPD1)
2. Tetracosanoyl-CoA + Glycerol 3-phosphate => Coenzyme A + LPA(24:0/0:0); enzyme: Glycerol-3-phosphate acyltransferase 1, mitochondrial (GPAM)
3. Nervonoyl-CoA + LPA(24:0/0:0) => Coenzyme A + PA(24:0/24:1(15Z)); enzyme: 1-acyl-sn-glycerol-3-phosphate acyltransferase alpha (AGPAT1)
4. PA(24:0/24:1(15Z)) + Water => DG(24:0/24:1(15Z)/0:0) + Phosphate; enzyme: Phosphatidate phosphatase LPIN1 (LPIN1)
5. DG(24:0/24:1(15Z)/0:0) + Oleoyl-CoA => Coenzyme A + TG(24:0/24:1(15Z)/18:1(9Z)); enzyme: Diacylglycerol O-acyltransferase 1 (DGAT1)

## Linked pathways
Glycolysis via Dihydroxyacetone phosphate

## Proteins
Glycerol-3-phosphate acyltransferase 1, mitochondrial (GPAM, Q9HCL2); Glycerol-3-phosphate dehydrogenase [NAD(+)], cytoplasmic (GPD1, P21695); 1-acyl-sn-glycerol-3-phosphate acyltransferase alpha (AGPAT1, Q99943); Diacylglycerol O-acyltransferase 1 (DGAT1, O75907); Phosphatidate phosphatase LPIN1 (LPIN1, Q14693)

## Metabolites
Coenzyme A; DG(24:0/24:1(15Z)/0:0); Dihydroxyacetone phosphate; Glycerol 3-phosphate; Hydrogen Ion; LPA(24:0/0:0); NAD; NADH; Nervonoyl-CoA; Oleoyl-CoA; PA(24:0/24:1(15Z)); Phosphate; TG(24:0/24:1(15Z)/18:1(9Z)); Tetracosanoyl-CoA; Water

## References
PMID 18238778, PMID 21873652, PMID 16214399, PMID 8944226, PMID 24549054, PMID 7772607, PMID 14702039, PMID 17974005

Pathway: De Novo Triacylglycerol Biosynthesis TG(24:0/24:1(15Z)/18:1(9Z)) (SMP0020370, PW021245)